Pathway: 2-Oxocarboxylic acid metabolism - Shewanella litorisediminis
KEGG pathway slit01210
Organism: Shewanella litorisediminis (Prokaryotes > Bacteria > other Gammaproteobacteria > Shewanella)
Genes are placed on KEGG's reference pathway by orthology. The organism may not use every step.
Class: Pathway map

[Valine/isoleucine biosynthesis, pyruvate => valine / 2-oxobutanoate => isoleucine (module M00019, complete in this genome)]
(1) Pyruvate => (S)-2-Acetolactate. (S)-2-Acetolactate + CO2 <=> 2 Pyruvate (R00226, EC 2.2.1.6). Catalysed by acetolactate synthase I/II/III large subunit: JQC75_10320, JQC75_16855; acetolactate synthase I/III small subunit: ilvN (JQC75_10325); acetolactate synthase II small subunit: ilvM (JQC75_16850).
(2) (S)-2-Acetolactate <=> 3-Hydroxy-3-methyl-2-oxobutanoic acid (R05071, EC 1.1.1.86). Catalysed by ketol-acid reductoisomerase: ilvC (JQC75_16860).
(3) 3-Hydroxy-3-methyl-2-oxobutanoic acid => (R)-2,3-Dihydroxy-3-methylbutanoate. (R)-2,3-Dihydroxy-3-methylbutanoate + NADP+ <=> 3-Hydroxy-3-methyl-2-oxobutanoic acid + NADPH + H+ (R04440, EC 1.1.1.86). Catalysed by ketol-acid reductoisomerase: ilvC.
  Alternative to steps 2-3: (S)-2-Acetolactate => (R)-2,3-Dihydroxy-3-methylbutanoate. (R)-2,3-Dihydroxy-3-methylbutanoate + NADP+ <=> (S)-2-Acetolactate + NADPH + H+ (R04439, EC 1.1.1.86). Catalysed by ketol-acid reductoisomerase: ilvC.
(4) (R)-2,3-Dihydroxy-3-methylbutanoate => 3-Methyl-2-oxobutanoic acid. (R)-2,3-Dihydroxy-3-methylbutanoate <=> 3-Methyl-2-oxobutanoic acid + H2O (R04441, EC 4.2.1.9). Catalysed by dihydroxy-acid dehydratase: ilvD (JQC75_16845).
(5) 3-Methyl-2-oxobutanoic acid <=> L-Valine. L-Valine + 2-Oxoglutarate <=> 3-Methyl-2-oxobutanoic acid + L-Glutamate (R01214, EC 2.6.1.42). Catalysed by branched-chain amino acid aminotransferase: JQC75_16965.
(6) New starting compound: 2-Oxobutanoate => (S)-2-Aceto-2-hydroxybutanoate. Pyruvate + 2-Oxobutanoate <=> (S)-2-Aceto-2-hydroxybutanoate + CO2 (R08648, EC 2.2.1.6). Catalysed by acetolactate synthase I/II/III large subunit: JQC75_10320, JQC75_16855; acetolactate synthase I/III small subunit: ilvN; acetolactate synthase II small subunit: ilvM.
(7) (S)-2-Aceto-2-hydroxybutanoate <=> (R)-3-Hydroxy-3-methyl-2-oxopentanoate (R05069, EC 1.1.1.86). Catalysed by ketol-acid reductoisomerase: ilvC.
(8) (R)-3-Hydroxy-3-methyl-2-oxopentanoate => (R)-2,3-Dihydroxy-3-methylpentanoate. (R)-2,3-Dihydroxy-3-methylpentanoate + NADP+ <=> (R)-3-Hydroxy-3-methyl-2-oxopentanoate + NADPH + H+ (R05068, EC 1.1.1.86). Catalysed by ketol-acid reductoisomerase: ilvC.
(9) (R)-2,3-Dihydroxy-3-methylpentanoate => (S)-3-Methyl-2-oxopentanoic acid. (R)-2,3-Dihydroxy-3-methylpentanoate <=> (S)-3-Methyl-2-oxopentanoic acid + H2O (R05070, EC 4.2.1.9). Catalysed by dihydroxy-acid dehydratase: ilvD.
(10) (S)-3-Methyl-2-oxopentanoic acid <=> L-Isoleucine. L-Isoleucine + 2-Oxoglutarate <=> (S)-3-Methyl-2-oxopentanoic acid + L-Glutamate (R02199, EC 2.6.1.42). Catalysed by branched-chain amino acid aminotransferase: JQC75_16965.

[Citrate cycle, first carbon oxidation, oxaloacetate => 2-oxoglutarate (module M00010, complete in this genome)]
(1) Oxaloacetate + Acetyl-CoA => Citrate. Citrate + CoA <=> Acetyl-CoA + H2O + Oxaloacetate (R00351, EC 2.3.3.1, 2.3.3.5). Catalysed by citrate synthase: JQC75_06980; 2-methylcitrate synthase: prpC (JQC75_16940).
(2) Citrate => Isocitrate. Citrate <=> cis-Aconitate + H2O (R01325, EC 4.2.1.3). Catalysed by aconitate hydratase 2 / 2-methylisocitrate dehydratase: acnB (JQC75_01850). Then: Isocitrate <=> cis-Aconitate + H2O (R01900, EC 4.2.1.3). Catalysed by aconitate hydratase 2 / 2-methylisocitrate dehydratase: acnB. Alternatively: Citrate <=> Isocitrate (R01324, EC 4.2.1.3). Catalysed by aconitate hydratase 2 / 2-methylisocitrate dehydratase: acnB.
(3) Isocitrate => 2-Oxoglutarate. Isocitrate + NADP+ <=> Oxalosuccinate + NADPH + H+ (R01899, EC 1.1.1.42). Catalysed by isocitrate dehydrogenase: JQC75_10525. Then: Oxalosuccinate <=> 2-Oxoglutarate + CO2 (R00268, EC 1.1.1.42). Catalysed by isocitrate dehydrogenase: JQC75_10525. Alternatively: Isocitrate + NADP+ <=> 2-Oxoglutarate + CO2 + NADPH + H+ (R00267, EC 1.1.1.42). Catalysed by isocitrate dehydrogenase: JQC75_10525. Alternatively: Isocitrate + NAD+ <=> 2-Oxoglutarate + CO2 + NADH + H+ (R00709, EC 1.1.1.41). Catalysed by isocitrate dehydrogenase (NAD+): JQC75_12575.

[Ornithine biosynthesis, glutamate => ornithine (module M00028, complete in this genome)]
(1) L-Glutamate => N-Acetyl-L-glutamate. Acetyl-CoA + L-Glutamate <=> CoA + N-Acetyl-L-glutamate (R00259, EC 2.3.1.1). Catalysed by amino-acid N-acetyltransferase: argA (JQC75_01550).
(2) N-Acetyl-L-glutamate => N-Acetyl-L-glutamate 5-phosphate. ATP + N-Acetyl-L-glutamate <=> ADP + N-Acetyl-L-glutamate 5-phosphate (R02649, EC 2.7.2.8). Catalysed by acetylglutamate kinase: argB (JQC75_01285).
(3) N-Acetyl-L-glutamate 5-phosphate => N-Acetyl-L-glutamate 5-semialdehyde. N-Acetyl-L-glutamate 5-semialdehyde + Orthophosphate + NADP+ <=> N-Acetyl-L-glutamate 5-phosphate + NADPH + H+ (R03443, EC 1.2.1.38). Catalysed by N-acetyl-gamma-glutamyl-phosphate reductase: argC (JQC75_01280).
(4) N-Acetyl-L-glutamate 5-semialdehyde => N-Acetylornithine. N-Acetylornithine + 2-Oxoglutarate <=> N-Acetyl-L-glutamate 5-semialdehyde + L-Glutamate (R02283, EC 2.6.1.11). Catalysed by acetylornithine/N-succinyldiaminopimelate aminotransferase: JQC75_08095, JQC75_15460.
(5) N-Acetylornithine => L-Ornithine. N-Acetylornithine + H2O <=> Acetate + L-Ornithine (R00669, EC 3.5.1.16). Catalysed by acetylornithine deacetylase: argE (JQC75_01275).

[Leucine biosynthesis, 2-oxoisovalerate => 2-oxoisocaproate (module M00432, complete in this genome)]
(1) 3-Methyl-2-oxobutanoic acid + Acetyl-CoA => alpha-Isopropylmalate. alpha-Isopropylmalate + CoA <=> Acetyl-CoA + 3-Methyl-2-oxobutanoic acid + H2O (R01213, EC 2.3.3.13). Catalysed by 2-isopropylmalate synthase: leuA (JQC75_01575).
(2) alpha-Isopropylmalate => (2R,3S)-3-Isopropylmalate. alpha-Isopropylmalate <=> 2-Isopropylmaleate + H2O (R03968, EC 4.2.1.33). Catalysed by 3-isopropylmalate/(R)-2-methylmalate dehydratase large subunit: leuC (JQC75_01585); 3-isopropylmalate/(R)-2-methylmalate dehydratase small subunit: leuD (JQC75_01590). Then: (2R,3S)-3-Isopropylmalate <=> 2-Isopropylmaleate + H2O (R04001, EC 4.2.1.33). Catalysed by 3-isopropylmalate/(R)-2-methylmalate dehydratase large subunit: leuC; 3-isopropylmalate/(R)-2-methylmalate dehydratase small subunit: leuD.
(3) (2R,3S)-3-Isopropylmalate => 4-Methyl-2-oxopentanoate. (2R,3S)-3-Isopropylmalate + NAD+ <=> (2S)-2-Isopropyl-3-oxosuccinate + NADH + H+ (R04426, EC 1.1.1.85). Catalysed by 3-isopropylmalate dehydrogenase: leuB (JQC75_01580). Then: 4-Methyl-2-oxopentanoate + CO2 <=> (2S)-2-Isopropyl-3-oxosuccinate (R01652). Non-enzymatic.

[Isoleucine biosynthesis, pyruvate => 2-oxobutanoate (module M00535, partly present)]
(1) Pyruvate => (R)-2-Methylmalate. Reaction R07399. No gene is listed for this step.
(2) (R)-2-Methylmalate => 2-Methylmaleate. (R)-2-Methylmalate <=> 2-Methylmaleate + H2O (R03896, EC 4.2.1.35). Catalysed by 3-isopropylmalate/(R)-2-methylmalate dehydratase large subunit: leuC; 3-isopropylmalate/(R)-2-methylmalate dehydratase small subunit: leuD.
(3) 2-Methylmaleate => D-erythro-3-Methylmalate. 2-Methylmaleate + H2O <=> D-erythro-3-Methylmalate (R03898, EC 4.2.1.35). Catalysed by 3-isopropylmalate/(R)-2-methylmalate dehydratase large subunit: leuC; 3-isopropylmalate/(R)-2-methylmalate dehydratase small subunit: leuD.
(4) D-erythro-3-Methylmalate => 2-Oxobutanoate. 2-Oxobutanoate + CO2 + NADH + H+ <=> D-erythro-3-Methylmalate + NAD+ (R00994, EC 1.1.1.85). Catalysed by 3-isopropylmalate dehydrogenase: leuB.

[Further reactions]
  L-Aspartate => 4-Phospho-L-aspartate. ATP + L-Aspartate <=> ADP + 4-Phospho-L-aspartate (R00480, EC 2.7.2.4). Catalysed by aspartate kinase: lysC (JQC75_02790), JQC75_05055.
  4-Phospho-L-aspartate => L-Aspartate 4-semialdehyde. L-Aspartate 4-semialdehyde + Orthophosphate + NADP+ <=> 4-Phospho-L-aspartate + NADPH + H+ (R02291, EC 1.2.1.11). Catalysed by aspartate-semialdehyde dehydrogenase: JQC75_11030.
  2-Oxoglutarate <=> L-Glutamate. L-Alanine + 2-Oxoglutarate <=> Pyruvate + L-Glutamate (R00258, EC 2.6.1.2). Catalysed by alanine-synthesizing transaminase: JQC75_08470.
  Links 2-Oxoglutarate + L-Phenylalanine and L-Glutamate + Phenylpyruvate. L-Phenylalanine + 2-Oxoglutarate <=> Phenylpyruvate + L-Glutamate (R00694, EC 2.6.1.1). Catalysed by aspartate aminotransferase: JQC75_08640.
  Links 2-Oxoglutarate + L-Tyrosine and L-Glutamate + 3-(4-Hydroxyphenyl)pyruvate. L-Tyrosine + 2-Oxoglutarate <=> 3-(4-Hydroxyphenyl)pyruvate + L-Glutamate (R00734, EC 2.6.1.1). Catalysed by aspartate aminotransferase: JQC75_08640.
  2-Oxoglutarate => Succinyl-CoA. 2-Oxoglutarate + CoA + NAD+ <=> Succinyl-CoA + CO2 + NADH + H+ (R08549, EC 1.2.1.105). Catalysed by 2-oxoglutarate dehydrogenase E1 component: sucA (JQC75_07005); dihydrolipoyl dehydrogenase: lpdA (JQC75_01825); 2-oxoglutarate dehydrogenase E2 component (dihydrolipoamide succinyltransferase): odhB (JQC75_07010).
  2-Oxoadipate => Glutaryl-CoA. 2-Oxoadipate + CoA + NAD+ <=> Glutaryl-CoA + CO2 + NADH + H+ (R01933, EC 1.2.1.-). Catalysed by dihydrolipoyl dehydrogenase: lpdA; 2-oxoglutarate dehydrogenase E2 component (dihydrolipoamide succinyltransferase): odhB.
  Pyruvate => Acetyl-CoA. Pyruvate + CoA + NAD+ <=> Acetyl-CoA + CO2 + NADH + H+ (R00209, EC 1.2.1.104). Catalysed by pyruvate dehydrogenase E1 component: aceE (JQC75_01815); dihydrolipoyl dehydrogenase: lpdA; pyruvate dehydrogenase E2 component (dihydrolipoyllysine-residue acetyltransferase): aceF (JQC75_01820).
  3-Methyl-2-oxobutanoic acid => 2-Methylpropanoyl-CoA. 3-Methyl-2-oxobutanoic acid + CoA + NAD+ <=> 2-Methylpropanoyl-CoA + CO2 + NADH + H+ (R01210, EC 1.2.1.25). Catalysed by 2-oxoisovalerate dehydrogenase E1 component subunit alpha: JQC75_08530; 2-oxoisovalerate dehydrogenase E1 component subunit beta: JQC75_08535; dihydrolipoyl dehydrogenase: lpdA; 2-oxoisovalerate dehydrogenase E2 component (dihydrolipoyl transacylase): JQC75_08540; 2-oxoisovalerate dehydrogenase E1 component: JQC75_14455.
  2-Oxobutanoate <=> (S)-2-Aminobutanoate. (S)-2-Aminobutanoate + 2-Oxoglutarate <=> 2-Oxobutanoate + L-Glutamate (R10991, EC 2.6.1.42). Catalysed by branched-chain amino acid aminotransferase: JQC75_16965.
  (S)-3-Methyl-2-oxopentanoic acid => (S)-2-Methylbutanoyl-CoA. (S)-3-Methyl-2-oxopentanoic acid + CoA + NAD+ <=> (S)-2-Methylbutanoyl-CoA + CO2 + NADH + H+ (R03171, EC 1.2.1.25). Catalysed by 2-oxoisovalerate dehydrogenase E1 component subunit alpha: JQC75_08530; 2-oxoisovalerate dehydrogenase E1 component subunit beta: JQC75_08535; dihydrolipoyl dehydrogenase: lpdA; 2-oxoisovalerate dehydrogenase E2 component (dihydrolipoyl transacylase): JQC75_08540; 2-oxoisovalerate dehydrogenase E1 component: JQC75_14455.
  Oxaloacetate <=> L-Aspartate. L-Aspartate + 2-Oxoglutarate <=> Oxaloacetate + L-Glutamate (R00355, EC 2.6.1.1). Catalysed by aspartate aminotransferase: JQC75_08640.
  alpha-Isopropylmalate => (2R,3S)-3-Isopropylmalate. (2R,3S)-3-Isopropylmalate <=> alpha-Isopropylmalate (R10170, EC 4.2.1.33). Catalysed by 3-isopropylmalate/(R)-2-methylmalate dehydratase large subunit: leuC; 3-isopropylmalate/(R)-2-methylmalate dehydratase small subunit: leuD.
  (2R,3S)-3-Isopropylmalate => 4-Methyl-2-oxopentanoate. (2R,3S)-3-Isopropylmalate + NAD+ <=> 4-Methyl-2-oxopentanoate + CO2 + NADH + H+ (R10052, EC 1.1.1.85). Catalysed by 3-isopropylmalate dehydrogenase: leuB.
  4-Methyl-2-oxopentanoate <=> L-Leucine. L-Leucine + 2-Oxoglutarate <=> 4-Methyl-2-oxopentanoate + L-Glutamate (R01090, EC 2.6.1.42). Catalysed by branched-chain amino acid aminotransferase: JQC75_16965.
  4-Methyl-2-oxopentanoate => 3-Methylbutanoyl-CoA. 4-Methyl-2-oxopentanoate + CoA + NAD+ <=> 3-Methylbutanoyl-CoA + CO2 + NADH + H+ (R01651, EC 1.2.1.25). Catalysed by 2-oxoisovalerate dehydrogenase E1 component subunit alpha: JQC75_08530; 2-oxoisovalerate dehydrogenase E1 component subunit beta: JQC75_08535; dihydrolipoyl dehydrogenase: lpdA; 2-oxoisovalerate dehydrogenase E2 component (dihydrolipoyl transacylase): JQC75_08540; 2-oxoisovalerate dehydrogenase E1 component: JQC75_14455.
  L-Alanine <=> Pyruvate. L-Alanine + Glyoxylate <=> Pyruvate + Glycine (R00369, EC 2.6.1.44). Catalysed by alanine-glyoxylate transaminase / serine-glyoxylate transaminase / serine-pyruvate transaminase: JQC75_16835.
  2-(2'-Methylthio)ethylmalic acid <=> 3-(2'-Methylthio)ethylmalic acid (R08620, EC 4.2.1.170). Catalysed by 3-isopropylmalate/(R)-2-methylmalate dehydratase large subunit: leuC.
  Links 2-Oxo-5-methylthiopentanoic acid and Homomethionine. 2-Oxo-5-methylthiopentanoic acid + L-Amino acid <=> Homomethionine + 2-Oxo acid (R08622, EC 2.6.1.-). Catalysed by branched-chain amino acid aminotransferase: JQC75_16965.
  2-(3'-Methylthio)propylmalic acid <=> 3-(3'-Methylthio)propylmalic acid (R08624, EC 4.2.1.170). Catalysed by 3-isopropylmalate/(R)-2-methylmalate dehydratase large subunit: leuC.
  Links 2-Oxo-6-methylthiohexanoic acid and Dihomomethionine. 2-Oxo-6-methylthiohexanoic acid + L-Amino acid <=> Dihomomethionine + 2-Oxo acid (R08626, EC 2.6.1.-). Catalysed by branched-chain amino acid aminotransferase: JQC75_16965.
  2-(4'-Methylthio)butylmalic acid <=> 3-(4'-Methylthio)butylmalic acid (R08628, EC 4.2.1.170). Catalysed by 3-isopropylmalate/(R)-2-methylmalate dehydratase large subunit: leuC.
  2-(5'-Methylthio)pentylmalic acid <=> 3-(5'-Methylthio)pentylmalic acid (R08634, EC 4.2.1.170). Catalysed by 3-isopropylmalate/(R)-2-methylmalate dehydratase large subunit: leuC.
  2-(6'-Methylthio)hexylmalic acid <=> 3-(6'-Methylthio)hexylmalic acid (R08641, EC 4.2.1.170). Catalysed by 3-isopropylmalate/(R)-2-methylmalate dehydratase large subunit: leuC.
  2-(7'-Methylthio)heptylmalic acid <=> 3-(7'-Methylthio)heptylmalic acid (R08645, EC 4.2.1.170). Catalysed by 3-isopropylmalate/(R)-2-methylmalate dehydratase large subunit: leuC.

[Modules complete in this genome]
  Valine/isoleucine biosynthesis, pyruvate => valine / 2-oxobutanoate => isoleucine (M00019)
  Ornithine biosynthesis, glutamate => ornithine (M00028)
  Citrate cycle, first carbon oxidation, oxaloacetate => 2-oxoglutarate (M00010)
  Citrate cycle, second carbon oxidation, 2-oxoglutarate => oxaloacetate (M00011)
  Leucine biosynthesis, 2-oxoisovalerate => 2-oxoisocaproate (M00432)
  Pyruvate oxidation, pyruvate => acetyl-CoA (M00307)
